Purine and Pyrimidine Biosynthesis in Saccharomyces cerevisiae S288C
Subsystem of Results_151006_Anaerobic_0.25_iMM904_NADcorrected_1127_FTHFLm_g_m_n_c (tlawrence3/Tasmanian-Devil), a genome-scale metabolic model of Saccharomyces cerevisiae S288C. It holds 17 reactions and 21 genes.
The model file names no subsystems; reactions are grouped by the subsystem or pathway that their identifiers have in BiGG, VMH, KEGG or MetaCyc, so a group may be only a fragment of its pathway.

1. Adenylosuccinate lyase (R_ADSL2r), EC 4.3.2.2
   S 2 5 Amino 1 5 phospho D ribosyl imidazole 4 carboxamidosuccinate <=> 5 Amino 1 5 Phospho D ribosyl imidazole 4 carboxamide + Fumarate  (cytosol)
   Genes: ADE13 [YLR359W]

2. Phosphoribosylaminoimidazolecarboxamide formyltransferase (R_AICART), EC 2.1.2.3
   10_Formyltetrahydrofolate + 5 Amino 1 5 Phospho D ribosyl imidazole 4 carboxamide <=> 5 Formamido 1 5 phospho D ribosyl imidazole 4 carboxamide + 5 6 7 8 Tetrahydrofolate  (cytosol)
   Genes: ADE16 [YLR028C] or ADE17 [YMR120C]

3. IMP cyclohydrolase (R_IMPC), EC 2.1.2.3, 3.5.4.10
   IMP <=> 5 Formamido 1 5 phospho D ribosyl imidazole 4 carboxamide  (cytosol)
   Genes: ADE16 [YLR028C] or ADE17 [YMR120C]

4. Adenylsuccinate lyase (R_ADSL1r), EC 4.3.2.2
   N6 1 2 Dicarboxyethyl AMP <=> AMP + Fumarate  (cytosol)
   Genes: ADE13 [YLR359W]

5. Adenylosuccinate synthase (R_ADSS), EC 6.3.4.4
   L_Aspartate + IMP => N6 1 2 Dicarboxyethyl AMP  (cytosol)
   Genes: ADE12 [YNL220W]

6. Aspartate carbamoyltransferase (R_ASPCT), EC 2.1.3.2
   L_Aspartate + Carbamoyl_phosphate => N Carbamoyl L aspartate  (cytosol)
   Genes: URA2 [YJL130C]

7. Dihydroorotase (R_DHORTS), EC 3.5.2.3
   S Dihydroorotate <=> N Carbamoyl L aspartate  (cytosol)
   Genes: URA4 [YLR420W] or URA2 [YJL130C]

8. Dihydoorotic acid dehydrogenase  irreversible (R_DHORDi), EC 1.3.99.11
   S Dihydroorotate => Orotate  (cytosol)
   Genes: URA1 [YKL216W]

9. Orotate phosphoribosyltransferase (R_ORPT), EC 2.4.2.10
   Orotidine 5 phosphate <=> Orotate + 5 Phospho alpha D ribose 1 diphosphate  (cytosol)
   Genes: URA5 [YML106W] or URA10 [YMR271C]

10. Glutamine phosphoribosyldiphosphate amidotransferase (R_GLUPRT), EC 2.4.2.14
   L_Glutamine + 5 Phospho alpha D ribose 1 diphosphate => L_Glutamate + 5 Phospho beta D ribosylamine  (cytosol)
   Genes: ADE4 [YMR300C]

11. Phosphoribosylglycinamide synthase (R_PRAGSr), EC 6.3.4.13
   Glycine + 5 Phospho beta D ribosylamine <=> N1 5 Phospho D ribosyl glycinamide  (cytosol)
   Genes: ADE57 [YGL234W]

12. IMP dehydrogenase (R_IMPD), EC 1.1.1.205
   IMP => Xanthosine 5 phosphate  (cytosol)
   Genes: IMD2 [YHR216W] or IMD3 [YLR432W] or YAR075W or IMD4 [YML056C] or YAR073W

13. GMP synthase (R_GMPS2), EC 6.3.5.2
   L_Glutamine + Xanthosine 5 phosphate => L_Glutamate + GMP  (cytosol)
   Genes: GUA1 [YMR217W]

14. Orotidine-5'-phosphate decarboxylase (R_OMPDC), EC 4.1.1.23
   Orotidine 5 phosphate => CO2 + UMP  (cytosol)
   Genes: URA3 [YEL021W]

15. CTP synthase (glutamine) (R_CTPS2), EC 6.3.4.2
   L_Glutamine + UMP => CMP + L_Glutamate  (cytosol)
   Genes: URA7 [YBL039C] or URA8 [YJR103W]

16. Phosphoribosylformylglycinamidine synthase (R_PRFGS), EC 6.3.5.3
   N2 Formyl N1 5 phospho D ribosyl glycinamide + L_Glutamine => 2 Formamido N1 5 phospho D ribosyl acetamidine + L_Glutamate  (cytosol)
   Genes: ADE6 [YGR061C]

17. Phosphoribosylaminoimidazole synthase (R_PRAIS), EC 6.3.3.1
   2 Formamido N1 5 phospho D ribosyl acetamidine => 5 amino 1 5 phospho D ribosyl imidazole  (cytosol)
   Genes: ADE57 [YGL234W]